Urea cycle in Escherichia coli KTE104
Subsystem of AGORA2 Escherichia coli KTE104, a genome-scale metabolic model of Escherichia coli KTE104, version 2.01. It holds 8 reactions and 19 genes.

reaction | equation | compartment | EC | gene rule | PMID
ACGS: N-acetylglutamate synthase | Acetyl-CoA + L-glutamate -> N-acetyl-L-glutamate(2-) + CoA + H+ | cytosol | 2.3.1.1 | 1169372.3.2973_1.peg | -
ACODAr: Acetylornithine deacetylase, reversible | N(2)-acetyl-L-ornithine + H2O <-> Acetate + Ornithine | cytosol | 3.5.1.14, 3.5.1.16 | 1169372.3.1755_10.peg or 1169372.3.2779_14.peg or 1169372.3.3571.peg | -
GLYAMDTRc: Glycine Amidinotransferase, Cytosolic | L-arginine + Glycine <-> guanidinoacetic acid + Ornithine | cytosol | 2.1.4.1 | WI5_RS11915 or WI5_RS01260 or WP_001003694.1 or WI5_RS21435 or WI5_RS03775 | -
OCBT: ornithine carbamoyltransferase | Carbamoyl phosphate + Ornithine <-> L-citrulline + H+ + phosphate | cytosol | 2.1.3.3 | 1169372.3.4563_21.peg or 1169372.3.4568_21.peg | -
ORNDC: Ornithine Decarboxylase | H+ + Ornithine -> CO2 + Putrescine | cytosol | 4.1.1.17 | (WI5_RS09645 or WP_000839778.1 or WI5_RS22030 or WP_001467926.1) or (WP_001120722.1 or WI5_RS10175) | -
SPMS: Spermidine Synthase | S-Adenosylmethioninamine + Putrescine -> 5-Methylthioadenosine + H+ + Spermidine | cytosol | 2.5.1.16 | WI5_RS17185 | -
AGPR: N-acetyl-g-glutamyl-phosphate reductase | 2-acetamido-5-oxopentanoate + NADP+ + phosphate <-> N-acetyl-L-gamma-glutamyl phosphate(3-) + H+ + NADPH | cytosol | 1.2.1.38 | 1169372.3.4234_5.peg | -
G5SADs: L-Glutamate 5-Semialdehyde Dehydratase (Spontaneous) | L-Glutamate 5-semialdehyde -> 1-Pyrroline-5-carboxylate + H2O + H+ | cytosol | - | - | -